2702.476 (emmamglass/bacterialvaginosis_interactions): Drug metabolism - cytochrome P450
Organism: Gardnerella vaginalis
4 reactions and 2 genes.
The model file names no subsystems; reactions are grouped by the subsystem or pathway that their identifiers have in BiGG, VMH, KEGG or MetaCyc, so a group may be only a fragment of its pathway.
Gene identifiers with a prefix, such as gvg:HMPREF0421_20841, appear to be sequence matches in KEGG and can belong to other species.

reaction | equation | compartment | EC | gene rule | PMID
rxn11834_c: 2-phenyl-1,3-propanediol monocarbamate:NAD+ oxidoreductase | 2-Phenyl-1,3-propanediol monocarbamate + NAD <-> 3-Carbamoyl-2-phenylpropionaldehyde + NADH + H+ | cytosol | 1.1.1.1 | gvg:HMPREF0421_20841 | -
rxn11838_c: 4-hydroxy-5-phenyltetrahydro-1,3-oxazin-2-one:NAD+ oxidoreductase | 4-Hydroxy-5-phenyltetrahydro-1,3-oxazin-2-one + NAD -> 5-Phenyl-1,3-oxazinane-2,4-dione + NADH + H+ | cytosol | 1.1.1.1 | gvg:HMPREF0421_20841 | -
rxn11809_c: alcophosphamide:NAD+ oxidoreductase | Aldophosphamide + NADH + H+ <-> Alcophosphamide + NAD | cytosol | 1.1.1.1 | gvg:HMPREF0421_20841 | -
rxn11808_c: 4-Glutathionyl Cyclophosphamide Hydrolase | GSH + Aldophosphamide <-> 4-Glutathionyl cyclophosphamide + H2O | cytosol | 2.5.1.18 | abs:AZOBR_p1130155 | -